One subsystem of Mergem of draft translated to metanetx (mergem v1.1.0) (natJimenez/eukaryo_methods), a genome-scale metabolic model of an organism or community that the file does not name: 3 reactions and 21 genes.
The model file names no subsystems; reactions are grouped by the subsystem or pathway that their identifiers have in BiGG, VMH, KEGG or MetaCyc, so a group may be only a fragment of its pathway.

- (S)-malate + NADP+ <-> H+ + NADPH + oxaloacetate in the cytosol. malate dehydrogenase (NADP+), encoded by gp_EGW__ZERO____ONE____EIGHT____THREE____FIVE______FOUR____SIX______ONE__.
- (S)-malate + NADP+ -> pyruvate + CO2 + NADPH in the cytosol. malate dehydrogenase, encoded by gp_EGW__ZERO____FOUR____FOUR____THREE____THREE______FOUR____SIX______ONE__ or gp_EGV__NINE____EIGHT____NINE____NINE____FOUR______FOUR____SIX______ONE__ or gp_EGV__NINE____SIX____ZERO____FIVE____SIX______FOUR____SIX______ONE__ or gp_EGW__ZERO____NINE____NINE____SEVEN____TWO______FOUR____SIX______ONE__ or gp_EGV__NINE____FOUR____FIVE____ONE____FOUR______FOUR____SIX______ONE__ or gp_EGW__ZERO____FIVE____NINE____ZERO____SEVEN______FOUR____SIX______ONE__.
- hydrogencarbonate + H+ <-> CO2 + H2O in the cytosol. carbonic anhydrase, encoded by gp_EGV__NINE____FOUR____ZERO____NINE____TWO______FOUR____SIX______ONE__ or gp_EGV__NINE____THREE____FIVE____ZERO____THREE______FOUR____SIX______ONE__ or gp_EGV__NINE____SEVEN____SIX____ONE____FIVE______FOUR____SIX______ONE__ or gp_EGW__ONE____FOUR____SIX____FIVE____ZERO______FOUR____SIX______ONE__ or gp_EGV__NINE____THREE____FIVE____ZERO____ONE______FOUR____SIX______ONE__ or gp_EGV__NINE____THREE____FIVE____ZERO____TWO______FOUR____SIX______ONE__ or gp_EGW__ZERO____EIGHT____TWO____SIX____TWO______FOUR____SIX______ONE__ or gp_EGW__ZERO____SEVEN____ONE____FIVE____EIGHT______FOUR____SIX______ONE__ or gp_EGV__NINE____THREE____FIVE____ZERO____ZERO______FOUR____SIX______ONE__ or gp_EGW__ZERO____SEVEN____EIGHT____EIGHT____THREE______FOUR____SIX______ONE__ or gp_EGV__NINE____FOUR____NINE____THREE____ZERO______FOUR____SIX______ONE__ or gp_EGW__ZERO____FIVE____EIGHT____FIVE____ZERO______FOUR____SIX______ONE__ or gp_EGW__ZERO____SEVEN____EIGHT____EIGHT____ONE______FOUR____SIX______ONE__ or gp_EGV__NINE____EIGHT____FIVE____EIGHT____SIX______FOUR____SIX______ONE__.

Subsystem: C4 photosynthetic carbon assimilation cycle, NADP-ME type